Pathway: alpha-Linolenic acid metabolism - Erwinia sp. Ejp617
KEGG pathway erj00592
Organism: Erwinia sp. Ejp617 (Prokaryotes > Bacteria > Enterobacteria > Erwinia)
Genes are placed on KEGG's reference pathway by orthology. The organism may not use every step.
Class: Metabolism > Lipid metabolism

## Reactions
  3-Oxo-OPC8-CoA => OPC6-CoA. OPC6-CoA + Acetyl-CoA <=> CoA + 3-Oxo-OPC8-CoA (R07891, EC 2.3.1.16). Catalysed by acetyl-CoA acyltransferase: fadA (EJP617_14300), fadI (EJP617_34890).
  3-Oxo-OPC6-CoA => OPC4-CoA. OPC4-CoA + Acetyl-CoA <=> CoA + 3-Oxo-OPC6-CoA (R07895, EC 2.3.1.16). Catalysed by acetyl-CoA acyltransferase: fadA, fadI.
  3-Oxo-OPC4-CoA => (+)-7-Isojasmonic acid CoA. (+)-7-Isojasmonic acid CoA + Acetyl-CoA <=> CoA + 3-Oxo-OPC4-CoA (R07899, EC 2.3.1.16). Catalysed by acetyl-CoA acyltransferase: fadA, fadI.
  Phosphatidylcholine => (9Z,12Z,15Z)-Octadecatrienoic acid. Phosphatidylcholine + H2O <=> 1-Acyl-sn-glycero-3-phosphocholine + (9Z,12Z,15Z)-Octadecatrienoic acid (R07859, EC 3.1.1.4). Catalysed by phospholipase A1/A2: pldA (EJP617_14080).
  Phosphatidylcholine => (9Z,12Z,15Z)-Octadecatrienoic acid. Phosphatidylcholine + H2O <=> 2-Acyl-sn-glycero-3-phosphocholine + (9Z,12Z,15Z)-Octadecatrienoic acid (R07860, EC 3.1.1.32). Catalysed by phospholipase A1/A2: pldA.
